Pathway: Lysine biosynthesis - Paenibacillus sp. IHBB 10380
KEGG pathway pih00300
Organism: Paenibacillus sp. IHBB 10380 (Prokaryotes > Bacteria > Bacilli > Paenibacillus)
Derived from the reference map by orthology, which does not show that the pathway is active here.
Class: Metabolism > Amino acid metabolism

Lysine biosynthesis, DAP aminotransferase pathway, aspartate => lysine (module M00527, complete in this genome)
Step 1: L-Aspartate => 4-Phospho-L-aspartate. ATP + L-Aspartate <=> ADP + 4-Phospho-L-aspartate (R00480, EC 2.7.2.4). Catalysed by aspartate kinase: UB51_12335, UB51_04845.
Step 2: 4-Phospho-L-aspartate => L-Aspartate 4-semialdehyde. L-Aspartate 4-semialdehyde + Orthophosphate + NADP+ <=> 4-Phospho-L-aspartate + NADPH + H+ (R02291, EC 1.2.1.11). Catalysed by aspartate-semialdehyde dehydrogenase: UB51_12340.
Step 3: L-Aspartate 4-semialdehyde => (2S,4S)-4-Hydroxy-2,3,4,5-tetrahydrodipicolinate. L-Aspartate 4-semialdehyde + Pyruvate <=> (2S,4S)-4-Hydroxy-2,3,4,5-tetrahydrodipicolinate + H2O (R10147, EC 4.3.3.7). Catalysed by 4-hydroxy-tetrahydrodipicolinate synthase: UB51_12330.
Step 4: (2S,4S)-4-Hydroxy-2,3,4,5-tetrahydrodipicolinate => 2,3,4,5-Tetrahydrodipicolinate. 2,3,4,5-Tetrahydrodipicolinate + NAD+ + H2O <=> (2S,4S)-4-Hydroxy-2,3,4,5-tetrahydrodipicolinate + NADH + H+ (R04198, EC 1.17.1.8). Catalysed by 4-hydroxy-tetrahydrodipicolinate reductase: UB51_05635. Alternatively: 2,3,4,5-Tetrahydrodipicolinate + NADP+ + H2O <=> (2S,4S)-4-Hydroxy-2,3,4,5-tetrahydrodipicolinate + NADPH + H+ (R04199, EC 1.17.1.8). Catalysed by 4-hydroxy-tetrahydrodipicolinate reductase: UB51_05635.
Step 5: 2,3,4,5-Tetrahydrodipicolinate <=> LL-2,6-Diaminoheptanedioate. LL-2,6-Diaminoheptanedioate + 2-Oxoglutarate <=> 2,3,4,5-Tetrahydrodipicolinate + L-Glutamate + H2O (R07613, EC 2.6.1.83). Catalysed by LL-diaminopimelate aminotransferase: UB51_03830, UB51_18940.
Step 6: LL-2,6-Diaminoheptanedioate <=> meso-2,6-Diaminoheptanedioate (R02735, EC 5.1.1.7). Catalysed by diaminopimelate epimerase: UB51_04375.
Step 7: meso-2,6-Diaminoheptanedioate => L-Lysine. meso-2,6-Diaminoheptanedioate <=> L-Lysine + CO2 (R00451, EC 4.1.1.20). Catalysed by diaminopimelate decarboxylase: UB51_05180.

Further reactions
2-Oxoadipate <=> L-2-Aminoadipate. L-2-Aminoadipate + 2-Oxoglutarate <=> 2-Oxoadipate + L-Glutamate (R01939, EC 2.6.1.39). Catalysed by 2-aminoadipate transaminase: UB51_15475.
N-Succinyl-2-L-amino-6-oxoheptanedioate <=> N-Succinyl-LL-2,6-diaminoheptanedioate. N-Succinyl-LL-2,6-diaminoheptanedioate + 2-Oxoglutarate <=> N-Succinyl-2-L-amino-6-oxoheptanedioate + L-Glutamate (R04475, EC 2.6.1.17). Catalysed by acetylornithine/N-succinyldiaminopimelate aminotransferase: UB51_00330, UB51_20020.
L-2-Amino-6-oxoheptanedioate <=> meso-2,6-Diaminoheptanedioate. meso-2,6-Diaminoheptanedioate + NADP+ + H2O <=> L-2-Amino-6-oxoheptanedioate + Ammonia + NADPH + H+ (R02755, EC 1.4.1.16). Catalysed by diaminopimelate dehydrogenase: UB51_02800.
L-2-Aminoadipate => LysW-gamma-L-alpha-aminoadipate. L-2-Aminoadipate + alpha-Aminoadipate carrier protein LysW + ATP <=> LysW-gamma-L-alpha-aminoadipate + ADP + Orthophosphate (R09775, EC 6.3.2.43). Catalysed by [lysine-biosynthesis-protein LysW]---L-2-aminoadipate ligase: UB51_14610.
LysW-gamma-L-alpha-aminoadipyl 6-phosphate => LysW-gamma-L-alpha-aminoadipate 6-semialdehyde. LysW-gamma-L-alpha-aminoadipyl 6-phosphate + NADPH + H+ <=> LysW-gamma-L-alpha-aminoadipate 6-semialdehyde + NADP+ + Orthophosphate (R09777, EC 1.2.1.103). Catalysed by [amino group carrier protein]-6-phospho-L-2-aminoadipate/5-phospho-L-glutamate reductase: UB51_14595.
meso-2,6-Diaminoheptanedioate => UDP-N-acetylmuramoyl-L-alanyl-gamma-D-glutamyl-meso-2,6-diaminopimelate. ATP + UDP-N-acetylmuramoyl-L-alanyl-D-glutamate + meso-2,6-Diaminoheptanedioate <=> ADP + Orthophosphate + UDP-N-acetylmuramoyl-L-alanyl-gamma-D-glutamyl-meso-2,6-diaminopimelate (R02788, EC 6.3.2.13). Catalysed by UDP-N-acetylmuramoyl-L-alanyl-D-glutamate--2,6-diaminopimelate ligase: UB51_03700.
UDP-N-acetylmuramoyl-L-alanyl-gamma-D-glutamyl-meso-2,6-diaminopimelate => UDP-N-acetylmuramoyl-L-alanyl-D-glutamyl-6-carboxy-L-lysyl-D-alanyl-D-alanine. ATP + UDP-N-acetylmuramoyl-L-alanyl-gamma-D-glutamyl-meso-2,6-diaminopimelate + D-Alanyl-D-alanine <=> ADP + Orthophosphate + UDP-N-acetylmuramoyl-L-alanyl-D-glutamyl-6-carboxy-L-lysyl-D-alanyl-D-alanine (R04617, EC 6.3.2.10). Catalysed by UDP-N-acetylmuramoyl-tripeptide--D-alanyl-D-alanine ligase: UB51_03705.
L-Homoserine <=> L-Aspartate 4-semialdehyde. L-Homoserine + NAD+ <=> L-Aspartate 4-semialdehyde + NADH + H+ (R01773, EC 1.1.1.3). Catalysed by homoserine dehydrogenase: UB51_02340.
L-Homoserine <=> L-Aspartate 4-semialdehyde. L-Homoserine + NADP+ <=> L-Aspartate 4-semialdehyde + NADPH + H+ (R01775, EC 1.1.1.3). Catalysed by homoserine dehydrogenase: UB51_02340.

Compounds on the reference map, across all species
Acetyl-CoA; 2-Oxoglutarate; L-Lysine; L-Aspartate; L-Homoserine; 2-Oxoadipate; L-Aspartate 4-semialdehyde; N6-(L-1,3-Dicarboxypropyl)-L-lysine; LL-2,6-Diaminoheptanedioate; meso-2,6-Diaminoheptanedioate; L-2-Aminoadipate; (R)-2-Hydroxybutane-1,2,4-tricarboxylate; 4-Phospho-L-aspartate; L-2-Amino-6-oxoheptanedioate; 2,3,4,5-Tetrahydrodipicolinate; (Z)-But-1-ene-1,2,4-tricarboxylate; L-2-Aminoadipate 6-semialdehyde; N6-Acetyl-LL-2,6-diaminoheptanedioate; N-Succinyl-LL-2,6-diaminoheptanedioate; N-Succinyl-2-L-amino-6-oxoheptanedioate; UDP-N-acetylmuramoyl-L-alanyl-gamma-D-glutamyl-meso-2,6-diaminopimelate; UDP-N-acetylmuramoyl-L-alanyl-D-glutamyl-6-carboxy-L-lysyl-D-alanyl-D-alanine; alpha-Aminoadipoyl-S-acyl enzyme; N-Acetyl-L-2-amino-6-oxopimelate; L-2-Aminoadipate adenylate; Homoisocitrate; L-Pyrrolysine; LysW-gamma-L-alpha-aminoadipate; LysW-gamma-L-alpha-aminoadipyl 6-phosphate; LysW-gamma-L-alpha-aminoadipate 6-semialdehyde; LysW-gamma-L-lysine; (2S,4S)-4-Hydroxy-2,3,4,5-tetrahydrodipicolinate; (2R,3R)-3-Methylornithine; (2R,3R)-3-Methylornithinyl-N6-lysine; (2R,3R)-3-Methylglutamyl-5-semialdehyde-N6-lysine

Modules complete in this genome
Lysine biosynthesis, DAP dehydrogenase pathway, aspartate => lysine (M00526)
Lysine biosynthesis, DAP aminotransferase pathway, aspartate => lysine (M00527)

Related pathways
Glycolysis / Gluconeogenesis; Citrate cycle (TCA cycle); Alanine, aspartate and glutamate metabolism; Glycine, serine and threonine metabolism; Lysine degradation; Peptidoglycan biosynthesis; Pyruvate metabolism
